One subsystem of AGORA 1.03 Bacillus licheniformis ATCC 14580, a genome-scale metabolic model of Bacillus licheniformis ATCC 14580: 4 reactions and 4 genes.

1. Dimethylallyltranstransferase, EC 2.5.1.1
   Dimethylallyl diphosphate + Isopentenyl diphosphate → Geranyl diphosphate + Diphosphate  (cytosol)
   Genes: unknown genes and g.649.peg.1268 and unknown gene

2. Geranyltranstransferase, EC 2.5.1.10
   Geranyl diphosphate + Isopentenyl diphosphate → Farnesyl diphosphate + Diphosphate  (cytosol)
   Genes: unknown genes and g.649.peg.1268 and unknown gene) or g.649.peg.1268

3. Farnesyltranstransferase, EC 2.5.1.29
   Farnesyl diphosphate + Isopentenyl diphosphate → 2-trans,6-trans,10-trans-geranylgeranyl diphosphate(3-) + Diphosphate  (cytosol)
   Genes: g.649.peg.1379 or g.649.peg.1642

4. Farnesyltranstransferase (Trans, Trans, Cis-Geranylgeranyl Diphosphate-Generating), EC 2.5.1.-
   Farnesyl diphosphate + Isopentenyl diphosphate → Diphosphate + trans,trans,cis-Geranylgeranyl diphosphate  (cytosol)
   Genes: g.649.peg.973

Genes: g.649.peg.1268, g.649.peg.1379, g.649.peg.1642, g.649.peg.973

Subsystem: Cholesterol metabolism